Phosphonate and phosphinate metabolism - Leishmania sp. Ghana 2012 LV757
KEGG pathway leis00440
Organism: Leishmania sp. Ghana 2012 LV757 (Eukaryotes > Protists > Euglenozoa > Kinetoplasts)
Projected from a reference pathway through KEGG orthologs, so not all of it need apply to this organism.
Class: Metabolism > Metabolism of other amino acids

[Reactions]
* 2-Aminoethylphosphonate => CMP-2-aminoethylphosphonate. CTP + 2-Aminoethylphosphonate <=> Diphosphate + CMP-2-aminoethylphosphonate (R04247, EC 2.7.7.14). Catalysed by ethanolamine-phosphate cytidylyltransferase: GH5_03050 (94178542).
* CMP-2-aminoethylphosphonate => Diacylglyceryl-2-aminoethylphosphonate. CMP-2-aminoethylphosphonate + 1,2-Diacyl-sn-glycerol <=> CMP + Diacylglyceryl-2-aminoethylphosphonate (R04920, EC 2.7.8.1). Catalysed by ethanolaminephosphotransferase: GH5_00636 (94176274).
